One subsystem of filtered-Reactions.tbl (DriesClose/Validation-PaRMMoSaHN), a genome-scale metabolic model of an organism or community that the file does not name: 3 reactions and 3 genes.

- ATP + L-Aspartate ⇌ ADP + 4-Phospho-L-aspartate in the cytosol. ATP:L-aspartate 4-phosphotransferase (EC 2.7.2.4), encoded by MAHDIM_04450.
- Phosphate + NADP + L-Aspartate4-semialdehyde ⇌ H+ + NADPH + 4-Phospho-L-aspartate in the cytosol. L-Aspartate-4-semialdehyde:NADP+ oxidoreductase (phosphorylating) (EC 1.2.1.11), encoded by MAHDIM_09135.
- L-Glutamate + L-Aspartate4-semialdehyde ⇌ 2-Oxoglutarate + L-2,4-Diaminobutyrate in the cytosol. L-2,4-diaminobutyrate:2-oxoglutarate 4-aminotransferase (EC 2.6.1.76), encoded by MAHDIM_04745.

Subsystem: ectoine biosynthesis